Cyanoamino acid metabolism - Arthrobacter sp. Hiyo8
KEGG pathway arh00460
Organism: Arthrobacter sp. Hiyo8 (Prokaryotes > Bacteria > Actinomycetota > Arthrobacter)
Projected from a reference pathway through KEGG orthologs, so not all of it need apply to this organism.
Class: Metabolism > Metabolism of other amino acids

Reactions:
  Dhurrin => (S)-4-Hydroxymandelonitrile. Dhurrin + H2O <=> (S)-4-Hydroxymandelonitrile + beta-D-Glucose (R10035, EC 3.2.1.21). Catalysed by beta-glucosidase: AHiyo8_09020; beta-glucosidase: AHiyo8_30730, AHiyo8_50710.
  Glycine <=> L-Serine. 5,10-Methylenetetrahydrofolate + Glycine + H2O <=> Tetrahydrofolate + L-Serine (R00945, EC 2.1.2.1). Catalysed by glycine hydroxymethyltransferase: AHiyo8_18510, AHiyo8_21540, AHiyo8_23140.
  Prunasin => Mandelonitrile. Prunasin + H2O <=> Mandelonitrile + D-Glucose (R02558, EC 3.2.1.21). Catalysed by beta-glucosidase: AHiyo8_09020; beta-glucosidase: AHiyo8_30730, AHiyo8_50710.
  Amygdalin => Prunasin. Prunasin + D-Glucose <=> Amygdalin + H2O (R02985, EC 3.2.1.21). Catalysed by beta-glucosidase: AHiyo8_09020; beta-glucosidase: AHiyo8_30730, AHiyo8_50710.
  Lotaustralin => (2R)-2-Hydroxy-2-methylbutanenitrile. Lotaustralin + H2O <=> (2R)-2-Hydroxy-2-methylbutanenitrile + beta-D-Glucose (R10039, EC 3.2.1.21). Catalysed by beta-glucosidase: AHiyo8_09020; beta-glucosidase: AHiyo8_30730, AHiyo8_50710.
  Linamarin => Acetone cyanohydrin. Linamarin + H2O <=> Acetone cyanohydrin + beta-D-Glucose (R10040, EC 3.2.1.21). Catalysed by beta-glucosidase: AHiyo8_09020; beta-glucosidase: AHiyo8_30730, AHiyo8_50710.
